One subsystem of CS_bin_20_pep (JianfengLiu1/Biohydrogen_GEMs_iMeta), a genome-scale metabolic model of an organism or community that the file does not name: 15 reactions and 14 genes.
The model file names no subsystems; reactions are grouped by the subsystem or pathway that their identifiers have in BiGG, VMH, KEGG or MetaCyc, so a group may be only a fragment of its pathway.

- 2-Oxoglutarate + L-Phenylalanine ⇌ L-Glutamate + Phenylpyruvate in the cytosol. Phenylalanine transaminase (EC 2.6.1.1, 2.6.1.5, 2.6.1.57, 2.6.1.9), encoded by CS_bin_20_GM000089 or CS_bin_20_GM000206 or CS_bin_20_GM000915.
- 2-Oxoglutarate + L-Tyrosine ⇌ 3-(4-Hydroxyphenyl)pyruvate + L-Glutamate in the cytosol. Tyrosine transaminase (EC 2.6.1.1, 2.6.1.5, 2.6.1.57, 2.6.1.9), encoded by CS_bin_20_GM000089 or CS_bin_20_GM000206 or CS_bin_20_GM000915.
- ATP + Shikimate → ADP + H+ + Shikimate 5-phosphate in the cytosol. Shikimate kinase (EC 2.7.1.71), encoded by CS_bin_20_GM001740.
- Phosphoenolpyruvate + Shikimate 5-phosphate ⇌ 5-O-(1-Carboxyvinyl)-3-phosphoshikimate + Phosphate in the cytosol. 3-phosphoshikimate 1-carboxyvinyltransferase (EC 2.5.1.19), encoded by CS_bin_20_GM000863.
- 5-O-(1-Carboxyvinyl)-3-phosphoshikimate → Chorismate + Phosphate in the cytosol. Chorismate synthase (EC 4.2.3.5), encoded by CS_bin_20_GM000982.
- Chorismate + L-Glutamine → Anthranilate + L-Glutamate + H+ + Pyruvate in the cytosol. Anthranilate synthase (EC 4.1.3.27), encoded by CS_bin_20_GM001273 or CS_bin_20_GM001274 or (CS_bin_20_GM001273 and CS_bin_20_GM001274).
- Anthranilate + 5-Phospho-alpha-D-ribose 1-diphosphate → Diphosphate + N-(5-Phospho-D-ribosyl)anthranilate in the cytosol. Anthranilate phosphoribosyltransferase (EC 2.4.2.18), encoded by CS_bin_20_GM001274.
- N-(5-Phospho-D-ribosyl)anthranilate → 1-(2-Carboxyphenylamino)-1-deoxy-D-ribulose 5-phosphate in the cytosol. Phosphoribosylanthranilate isomerase (irreversible) (EC 5.3.1.24), encoded by CS_bin_20_GM000033.
- 1-(2-Carboxyphenylamino)-1-deoxy-D-ribulose 5-phosphate + H+ → C'-(3-Indolyl)-glycerol 3-phosphate + CO2 + H2O in the cytosol. Indole-3-glycerol-phosphate synthase (EC 4.1.1.48), encoded by CS_bin_20_GM000032.
- C'-(3-Indolyl)-glycerol 3-phosphate + L-Serine → Glyceraldehyde 3-phosphate + H2O + L-Tryptophan in the cytosol. Tryptophan synthase (indoleglycerol phosphate) (EC 4.2.1.20), encoded by CS_bin_20_GM000977 or (CS_bin_20_GM000977 and CS_bin_20_GM001284).
- C'-(3-Indolyl)-glycerol 3-phosphate → Glyceraldehyde 3-phosphate + Indole in the cytosol. Tryptophan synthase (indoleglycerol phosphate) (EC 4.1.2.8, 4.2.1.20), encoded by CS_bin_20_GM000977.
- Indole + L-Serine → H2O + L-Tryptophan in the cytosol. Tryptophan synthase (indole) (EC 4.2.1.122, 4.2.1.20), encoded by CS_bin_20_GM000977 or CS_bin_20_GM001284.
- Chorismate → Prephenate in the cytosol. Chorismate mutase (EC 5.4.99.5), encoded by CS_bin_20_GM000861 or CS_bin_20_GM000862.
- Nicotinamide adenine dinucleotide + Prephenate → 3-(4-Hydroxyphenyl)pyruvate + CO2 + Nicotinamide adenine dinucleotide - reduced in the cytosol. Prephenate dehydrogenase (EC 1.3.1.12), encoded by CS_bin_20_GM000861.
- H+ + Prephenate → CO2 + H2O + Phenylpyruvate in the cytosol. Prephenate dehydratase (EC 4.2.1.51, 4.2.1.91), encoded by CS_bin_20_GM000862.

Subsystem: Tyrosine, Tryptophan, and Phenylalanine Metabolism